Path2Models BMID000000140706: Methane metabolism
Organism: Uncultured methanogenic archaeon RC-I
48 reactions and 186 genes.
The model assigns no subsystems; reactions are grouped by the KEGG pathway of their KEGG reaction, so a group may be only a fragment of its pathway. Arrows are two-way because the pipeline did not curate directions.

1. D-fructose-1,6-bisphosphate D-glyceraldehyde-3-phosphate-lyase (glycerone-phosphate-forming), EC 4.1.2.13
   D-fructofuranose 1,6-bisphosphate(4-) <=> D-glyceraldehyde 3-phosphate + glycerone phosphate  (intracellular)
   Genes: RCI_RS07935 [RCIX1359] or RCI_RS10275 [RCIX768] or RCI_RS01840 [RRC153] or MetaCyc_GH5P_313_MONOMER or MetaCyc_MONOMERH5P_237 or MetaCyc_GH5P_1470_MONOMER or MetaCyc_GH5P_1902_MONOMER
   KEGG R01068, R01070

2. ATP:D-fructose-6-phosphate 1-phosphotransferase, EC 2.7.1.11
   H(+) + D-fructofuranose 1,6-bisphosphate(4-) + ADP <=> ATP + beta-D-fructofuranose 6-phosphate(2-)  (intracellular)
   Genes: RCI_RS07940 [RCIX1358] or RCI_RS00405 [RRC499] or MetaCyc_GH5P_43_MONOMER
   KEGG R00756, R04779

3. D-arabino-hex-3-ulose-6-phosphate isomerase, EC 5.3.1.27
   beta-D-fructofuranose 6-phosphate(2-) <=> D-arabino-hex-3-ulose 6-phosphate(2-)  (intracellular)
   Genes: RCI_RS07430 [RCIX1492] or hxlB [RRC413]
   KEGG R05339, R09780

4. D-arabino-hex-3-ulose-6-phosphate formaldehyde-lyase (D-ribulose-5-phosphate-forming), EC 4.1.2.-, 4.1.2.43
   D-ribulose 5-phosphate(2-) + formaldehyde <=> D-arabino-hex-3-ulose 6-phosphate(2-)  (intracellular)
   Genes: RCI_RS07430 [RCIX1492] or RCI_RS10245 [RCIX775] or MetaCyc_GH5P_1361_MONOMER or MetaCyc_GH5P_1896_MONOMER
   KEGG R05338

5. D-Fructose-1,6-bisphosphate 1-phosphohydrolase, EC 3.1.3.11
   H2O + D-fructofuranose 1,6-bisphosphate(4-) <=> beta-D-fructofuranose 6-phosphate(2-) + phosphate  (intracellular)
   Genes: RCI_RS07940 [RCIX1358] or RCI_RS00405 [RRC499]
   KEGG R00762, R04780

6. O-phospho-L-serine phosphohydrolase, EC 3.1.3.2, 3.1.3.26, 3.1.3.3, 3.1.3.8
   H2O + O-phospho-L-serine <=> L-serine + phosphate  (intracellular)
   Genes: serB [RCIX1735] or MetaCyc_GH5P_1181_MONOMER or MetaCyc_GH5P_1182_MONOMER
   KEGG R00582

7. 5,10-Methylenetetrahydrofolate:glycine hydroxymethyltransferase, EC 2.1.2.1
   (6R)-5,10-methylenetetrahydrofolate + H2O + glycine <=> L-serine + (6S)-5,6,7,8-tetrahydrofolate  (intracellular)
   Genes: glyA [RCIX1736] or MetaCyc_GH5P_1180_MONOMER
   KEGG R00945

8. 5,10-methylenetetrahydromethanopterin:glycine hydroxymethyltransferase, EC 2.1.2.-, 2.1.2.1
   H2O + glycine + 5,10-methylenetetrahydromethanopterin(3-) <=> L-serine + 5,6,7,8-tetrahydromethanopterin(3-)  (intracellular)
   Genes: glyA [RCIX1736]
   KEGG R09099

9. R08058, EC 4.3.-.-
   H2O + 5,10-methylenetetrahydromethanopterin(3-) <=> formaldehyde + 5,6,7,8-tetrahydromethanopterin(3-)  (intracellular)
   Genes: fae [RCIX1876] or RCI_RS10245 [RCIX775] or MetaCyc_GH5P_1079_MONOMER
   KEGG R08058

10. Formaldehyde:NAD+ oxidoreductase, EC 1.2.1.22, 1.2.1.24, 1.2.1.3, 1.2.1.32, 1.2.1.46, 1.5.1.12
   H2O + formaldehyde + NAD(+) <=> 2 H(+) + NADH(2-) + formate  (intracellular)
   Genes: RCI_RS04380 [RCIX2285] or MetaCyc_GH5P_749_MONOMER
   KEGG R00604

11. Formate:NAD+ oxidoreductase, EC 1.2.1.2
   formate + NAD(+) <=> NADH(2-) + CO(2)  (intracellular)
   Genes: fdhF [RCIX1628] or RCI_RS06930 [RCIX1630] or RCI_RS04025 [RCIX2372] or fdhF [RCIX2373] or RCI_RS04005 [RCIX2376] or fdhF [RCIX2378] or fdhF [RRC251] or RCI_RS01420 [RRC252] or MetaCyc_GH5P_237_MONOMER or MetaCyc_GH5P_238_MONOMER or MetaCyc_GH5P_671_MONOMER or MetaCyc_GH5P_672_MONOMER or MetaCyc_GH5P_675_MONOMER or MetaCyc_GH5P_676_MONOMER or MetaCyc_GH5P_1248_MONOMER or MetaCyc_GH5P_1258_MONOMER or MetaCyc_GH5P_1259_MONOMER or MetaCyc_GH5P_2050_MONOMER
   KEGG R00519

12. pyruvate:ferredoxin 2-oxidoreductase (CoA-acetylating), EC 1.2.7.-, 1.2.7.1
   H(+) + CO(2) + reduced ferredoxin + acetyl-CoA(4-) <=> CoA + oxidized ferredoxin + pyruvate  (intracellular)
   Genes: RCI_RS11370 [RCIX486] or RCI_RS11365 [RCIX488] or RCI_RS11360 [RCIX489] or porB [RCIX490] or RCI_RS02020 [RRC106] or RCI_RS02015 [RRC107] or RCI_RS02010 [RRC109] or RCI_RS02005 [RRC110] or RCI_RS12990 [RCIX79] or RCI_RS01960 [RRC122] or RCI_RS01955 [RRC124] or RCI_RS01950 [RRC126] or pdhA [RRC128] or MetaCyc_GH5P_343_MONOMER or MetaCyc_GH5P_344_MONOMER or MetaCyc_GH5P_345_MONOMER or MetaCyc_GH5P_346_MONOMER or MetaCyc_GH5P_2107_MONOMER or MetaCyc_GH5P_2108_MONOMER or MetaCyc_GH5P_2109_MONOMER or MetaCyc_GH5P_2110_MONOMER
   KEGG R01196

13. carbon-monoxide,water:ferredoxin oxidoreductase, EC 1.2.7.4
   CO(2) + reduced ferredoxin <=> oxidized ferredoxin + H2O + carbon monoxide(1+)  (intracellular)
   Genes: cdhA [LRC456] or cdhB [LRC458]
   KEGG R07157

14. carbon monoxide dehydrogenase/acetyl-CoA synthase (CODH/ACS), EC 1.2.7.4, 1.2.99.2, 2.1.1.245, 2.3.1.-, 2.3.1.169
   H(+) + acetyl-CoA(4-) + 5,6,7,8-tetrahydromethanopterin(3-) <=> CoA + 5-methyl-5,6,7,8-tetrahydromethanopterin + carbon monoxide(1+)  (intracellular)
   Genes: cdhC [LRC459] or cdhD [LRC461] or acsC [LRC463] or cdhA [LRC456] or cdhB [LRC458]
   KEGG R09096

15. 5,10-Methylenetetrahydromethanopterin:coenzyme-F420 oxidoreductase, EC 1.5.99.11
   H(+) + reduced coenzyme F420 + 5,10-methylenetetrahydromethanopterin(3-) <=> H(+) + 5-methyl-5,6,7,8-tetrahydromethanopterin + coenzyme gamma-F420-2(4-)  (intracellular)
   Genes: RCI_RS11100 [RCIX564]
   KEGG R04464

16. 5-Methyl-5,6,7,8-tetrahydromethanopterin:2-mercaptoethanesulfonate 2-methyltransferas, EC 2.1.1.86
   5,6,7,8-tetrahydromethanopterin(3-) + methyl-CoM(1-) <=> 5-methyl-5,6,7,8-tetrahydromethanopterin + coenzyme M  (intracellular)
   Genes: mtrE [RCIX2064] or mtrD [RCIX2065] or mtrC [RCIX2066] or mtrB [RCIX2067] or mtrA [RCIX2068] or mtrA [RCIX2069] or mtrG [RCIX2070] or mtrH [RCIX2071] or MetaCyc_GH5P_923_MONOMER or MetaCyc_GH5P_924_MONOMER or MetaCyc_GH5P_925_MONOMER or MetaCyc_GH5P_926_MONOMER or MetaCyc_GH5P_927_MONOMER or MetaCyc_GH5P_928_MONOMER or MetaCyc_GH5P_929_MONOMER or MetaCyc_GH5P_930_MONOMER
   KEGG R04347

17. Coenzyme B:coenzyme M:methanophenazine oxidoreductase, EC 1.8.98.1
   methanophenazine + coenzyme M + Coenzyme B <=> CoM-S-S-CoB(4-) + dihydromethanophenazine  (intracellular)
   Genes: RCI_RS13970 [LRC437] or RCI_RS13965 [LRC438] or RCI_RS13960 [LRC439] or hdrC [RCIX594] or hdrB [RCIX595] or RCI_RS10960 [RCIX596] or hdrC [RRC256] or hdrB [RRC257] or RCI_RS01400 [RRC258]
   KEGG R04540

18. 2-(Methylthio)ethanesulfonate:N-(7-thioheptanoyl)-3-O-phosphothreonine S-(2-sulfoethyl)thiotransferase, EC 2.8.4.1
   methyl-CoM(1-) + Coenzyme B <=> CoM-S-S-CoB(4-) + methane  (intracellular)
   Genes: atwA [LRC166] or atwA [LRC527] or mcrB [RCIX2059] or mcrD [RCIX2060] or mcrC [RCIX2061] or mcrG [RCIX2062] or mcrA [RCIX2063] or mcrD [RCIX962]
   KEGG R04541

19. Methanol: coenzyme M methyltransferase, EC 2.1.1.246, 2.1.1.90
   H2O + methyl-CoM(1-) <=> methanol + coenzyme M  (intracellular)
   Genes: RCI_RS05655 [RCIX1973] or RCI_RS05650 [RCIX1974]
   KEGG R09098

20. methanol:NAD+ oxidoreductase, EC 1.1.1.244
   H(+) + NADH(2-) + formaldehyde <=> methanol + NAD(+)  (intracellular)
   Genes: RCI_RS10855 [RCIX619]
   KEGG R00605

21. Methanol:oxygen oxidereductase, EC 1.1.3.13
   hydrogen peroxide + formaldehyde <=> methanol + dioxygen  (intracellular)
   Genes: RCI_RS10855 [RCIX619]
   KEGG R00608

22. methanol:ferricytochrome-c oxidoreductase, EC 1.1.2.7
   2 H(+) + 2 ferrocytochrome c + formaldehyde <=> methanol + 2 ferricytochrome c  (intracellular)
   Genes: RCI_RS10855 [RCIX619]
   KEGG R01146

23. 3-Phospho-D-glycerate:NAD+ 2-oxidoreductase, EC 1.1.1.95
   H(+) + NADH(2-) + 3-phospho-hydroxypyruvate <=> 3-phospho-D-glycerate + NAD(+)  (intracellular)
   Genes: serA [RCIX1538] or MetaCyc_GH5P_1327_MONOMER
   KEGG R01513

24. 2-Phospho-D-glycerate 2,3-phosphomutase, EC 5.4.2.1, 5.4.2.4
   3-phospho-D-glycerate <=> 2-phospho-D-glycerate  (intracellular)
   Genes: RCI_RS04980 [RCIX2144] or RCI_RS09985 [RCIX838] or MetaCyc_GH5P_424_MONOMER or MetaCyc_GH5P_867_MONOMER or MetaCyc_GH5P_1852_MONOMER
   KEGG R01518

25. 2-phospho-D-glycerate hydro-lyase (phosphoenolpyruvate-forming), EC 4.2.1.11
   H2O + phosphoenolpyruvate <=> 2-phospho-D-glycerate  (intracellular)
   Genes: eno [LRC402] or MetaCyc_GH5P_2559_MONOMER
   KEGG R00658

26. D-Glycerate:NAD+ 2-oxidoreductase, EC 1.1.1.26, 1.1.1.29, 1.1.1.79, 1.1.1.81
   H(+) + NADH(2-) + 3-hydroxypyruvate <=> D-glycerate + NAD(+)  (intracellular)
   Genes: RCI_RS10395 [RCIX739] or RCI_RS02795 [RCIX2676] or MetaCyc_GH5P_1922_MONOMER
   KEGG R01388

27. (S)-malate:NAD+ oxidoreductase, EC 1.1.1.299, 1.1.1.37, 1.1.1.38
   H(+) + NADH(2-) + oxaloacetate <=> NAD(+) + (S)-malate  (intracellular)
   KEGG R00342

28. 5,10-Methylenetetrahydromethanopterin:coenzyme-F420 oxidoreductase, EC 1.12.98.2, 1.5.99.9
   H(+) + reduced coenzyme F420 + 5,10-(methanylylidene)tetrahydromethanopterin(2-) <=> 2 H(+) + coenzyme gamma-F420-2(4-) + 5,10-methylenetetrahydromethanopterin(3-)  (intracellular)
   Genes: RCI_RS04600 [RCIX2230]
   KEGG R04456

29. R08059, EC 1.5.1.-
   NADPH + 5,10-(methanylylidene)tetrahydromethanopterin(2-) <=> NADP(+) + 5,10-methylenetetrahydromethanopterin(3-)  (intracellular)
   Genes: RCI_RS04600 [RCIX2230]
   KEGG R08059

30. hydrogen:N5,N10-methenyltetraydromethanopterin oxidoreductase, EC 1.12.98.2, 1.5.99.9
   H(+) + 5,10-methylenetetrahydromethanopterin(3-) <=> 5,10-(methanylylidene)tetrahydromethanopterin(2-) + H2  (intracellular)
   KEGG R04455

31. 5,10-Methenyltetrahydromethanopterin 10-hydrolase (decyclizing), EC 3.5.4.27
   H2O + 5,10-(methanylylidene)tetrahydromethanopterin(2-) <=> H(+) + N(5)-formyl-5,6,7,8-tetrahydromethanopterin(3-)  (intracellular)
   Genes: mch [LRC191] or mch [RCIX2742] or MetaCyc_GH5P_366_MONOMER or MetaCyc_GH5P_2722_MONOMER
   KEGG R03464

32. Formylmethanofuran:5,6,7,8-tetrahydromethanopterin 5-formyltransferase, EC 2.3.1.101
   H(+) + N-formylmethanofuran(5-) + 5,6,7,8-tetrahydromethanopterin(3-) <=> methanofuranate(4-) + N(5)-formyl-5,6,7,8-tetrahydromethanopterin(3-)  (intracellular)
   Genes: fhcD [LRC202] or MetaCyc_GH5P_2714_MONOMER
   KEGG R03390

33. R08060, EC 1.2.99.5
   N-formylmethanofuran(5-) + H2O <=> methanofuranate(4-) + formate  (intracellular)
   Genes: RCI_RS16360 [RCIA24] or RCI_RS07825 [RCIX1392] or RCI_RS06900 [RCIX1639] or RCI_RS06890 [RCIX1641] or RCI_RS06885 [RCIX1642] or RCI_RS10975 [RCIX592] or RCI_RS10950 [RCIX598] or RCI_RS10945 [RCIX599] or fwdA [RCIX600] or RCI_RS10935 [RCIX601] or RCI_RS16055 [RRC253] or RCI_RS01415 [RRC254] or RCI_RS01390 [RRC260] or RCI_RS01385 [RRC261] or fwdA [RRC262] or RCI_RS01375 [RRC263]
   KEGG R08060

34. Formylmethanofuran:(acceptor) oxidoreductase, EC 1.2.99.5
   4 H(+) + methanofuranate(4-) + CO(2) + AH2 <=> N-formylmethanofuran(5-) + H2O + an oxidized electron acceptor  (intracellular)
   Genes: RCI_RS16360 [RCIA24] or RCI_RS07825 [RCIX1392] or RCI_RS06900 [RCIX1639] or RCI_RS06890 [RCIX1641] or RCI_RS06885 [RCIX1642] or RCI_RS10975 [RCIX592] or RCI_RS10950 [RCIX598] or RCI_RS10945 [RCIX599] or fwdA [RCIX600] or RCI_RS10935 [RCIX601] or RCI_RS16055 [RRC253] or RCI_RS01415 [RRC254] or RCI_RS01390 [RRC260] or RCI_RS01385 [RRC261] or fwdA [RRC262] or RCI_RS01375 [RRC263] or MetaCyc_GH5P_227_MONOMER or MetaCyc_GH5P_228_MONOMER or MetaCyc_GH5P_229_MONOMER or MetaCyc_GH5P_230_MONOMER or MetaCyc_GH5P_235_MONOMER or MetaCyc_GH5P_236_MONOMER or MetaCyc_GH5P_1249_MONOMER or MetaCyc_GH5P_1250_MONOMER or MetaCyc_GH5P_1252_MONOMER or MetaCyc_GH5P_1447_MONOMER or MetaCyc_GH5P_2023_MONOMER or MetaCyc_GH5P_2024_MONOMER or MetaCyc_GH5P_2025_MONOMER or MetaCyc_GH5P_2026_MONOMER or MetaCyc_MONOMERH5P_138
   KEGG R03015

35. formate:NADP+ oxidoreductase, EC 1.2.1.2, 1.2.1.43
   formate + NADP(+) <=> CO(2) + NADPH  (intracellular)
   Genes: fdhF [RCIX1628] or RCI_RS06930 [RCIX1630] or RCI_RS04025 [RCIX2372] or fdhF [RCIX2373] or RCI_RS04005 [RCIX2376] or fdhF [RCIX2378] or fdhF [RRC251] or RCI_RS01420 [RRC252]
   KEGG R00134

36. sulfopyruvate carboxy-lyase, EC 4.1.1.79
   H(+) + 3-sulfonatopyruvate(2-) <=> CO(2) + sulfoacetaldehyde  (intracellular)
   Genes: comE [LRC441] or MetaCyc_GH5P_2525_MONOMER
   KEGG R05774

37. Hydrogen:Coenzyme F420 oxidoreductase, EC 1.12.98.1
   H(+) + reduced coenzyme F420 <=> H(+) + coenzyme gamma-F420-2(4-) + H2  (intracellular)
   Genes: frhD [RCIA172] or RCI_RS07520 [RCIX1471] or RCI_RS05015 [RCIX2136] or frhG [RCIX2137] or frhA [RCIX2138] or frhA [RCIX2388] or frhG [RCIX2390] or frhB [RCIX2391] or RCI_RS02460 [RCIX2759] or MetaCyc_GH5P_354_MONOMER or MetaCyc_GH5P_659_MONOMER or MetaCyc_GH5P_660_MONOMER or MetaCyc_GH5P_661_MONOMER or MetaCyc_GH5P_662_MONOMER or MetaCyc_GH5P_871_MONOMER or MetaCyc_GH5P_872_MONOMER or MetaCyc_GH5P_873_MONOMER or MetaCyc_GH5P_1379_MONOMER
   KEGG R03025

38. L-glutamate:coenzyme F420-1 ligase (GDP-forming), EC 6.3.2.34
   H(+) + coenzyme F420-1(3-) + GTP + L-glutamate <=> H(+) + GDP(2-) + coenzyme gamma-F420-2(4-) + phosphate  (intracellular)
   Genes: RCI_RS00905 [RRC379]
   KEGG R09400

39. L-glutamate:coenzyme F420-0 ligase (GDP-forming), EC 6.3.2.31
   H(+) + F420-0(2-) + GTP + L-glutamate <=> H(+) + coenzyme F420-1(3-) + GDP(2-) + phosphate  (intracellular)
   Genes: RCI_RS00905 [RRC379]
   KEGG R09399

40. ATP:pyruvate,water phosphotransferase, EC 2.7.9.2
   H2O + pyruvate + ATP <=> 2 H(+) + AMP + phosphoenolpyruvate + phosphate  (intracellular)
   Genes: RCI_RS08625 [RCIX1188] or ppsA [RCIX1540] or pyk [LRC283] or MetaCyc_GH5P_1324_MONOMER or MetaCyc_GH5P_1595_MONOMER
   KEGG R00199

41. S-(hydroxymethyl)glutathione synthase, EC 4.4.1.22
   formaldehyde + glutathione <=> S-(hydroxymethyl)glutathione(1-)  (intracellular)
   KEGG R06982

42. L-Serine:glyoxylate aminotransferase, EC 2.6.1.45
   L-serine + glyoxylate <=> glycine + 3-hydroxypyruvate  (intracellular)
   Genes: glyA [RCIX1736]
   KEGG R00588

43. (R)-2-phospho-3-sulfolactate phosphohydrolase, EC 3.1.3.71
   (2R)-2-O-phosphonato-3-sulfonatolactate(4-) + H2O <=> (R)-3-sulfolactate + phosphate  (intracellular)
   Genes: RCI_RS10805 [RCIX630] or MetaCyc_GH5P_2000_MONOMER
   KEGG R05789

44. (2S)-lactyl-2-diphospho-5'-guanosine:7,8-didemethyl-8-hydroxy-5-deazariboflavin lactylphosphotransferase, EC 2.7.8.28
   H(+) + GMP(3-) + F420-0(2-) <=> 7,8-didemethyl-8-hydroxy-5-deazariboflavin + L-lactyl-2-diphospho-5'-guanosine  (intracellular)
   Genes: cofD [RRC453] or MetaCyc_GH5P_79_MONOMER
   KEGG R09398

45. 4-hydroxyphenylpyruvate:5-amino-6-(D-ribitylamino)uracil 4-hydroxybenzyltransferase, EC 2.5.1.77
   3 H(+) + NH4(+) + 7,8-didemethyl-8-hydroxy-5-deazariboflavin + oxalate(2-) + 2 5'-deoxyadenosine + 2 L-methionine zwitterion <=> H(+) + 3-(4-hydroxyphenyl)pyruvate + 2 S-adenosyl-L-methionine + H2O + 5-amino-6-(D-ribitylamino)uracil  (intracellular)
   Genes: cofH [RCIX459] or cofH [RCIX460] or cofG [RCIX461] or MetaCyc_GH5P_2132_MONOMER or MetaCyc_GH5P_2133_MONOMER or MetaCyc_GH5P_2134_MONOMER
   KEGG R09396

46. GTP:2-phospho-L-lactate guanylyltransferase, EC 2.7.7.68
   H(+) + (2S)-2-phospholactate + GTP <=> diphosphate(3-) + L-lactyl-2-diphospho-5'-guanosine  (intracellular)
   Genes: cofC [RCIX464] or MetaCyc_GH5P_2130_MONOMER
   KEGG R09397

47. Acetate:CoA ligase (AMP-forming), EC 6.2.1.1
   diphosphate(3-) + AMP + acetyl-CoA(4-) <=> CoA + acetate + ATP  (intracellular)
   Genes: acsA [RCIX1692] or RCI_RS01605 [RRC211] or RCI_RS06405 [RCIX1773] or RCI_RS06400 [RCIX1774] or MetaCyc_GH5P_270_MONOMER or MetaCyc_GH5P_1213_MONOMER
   KEGG R00235

48. 3-Phosphoserine:2-oxoglutarate aminotransferase, EC 2.6.1.52
   2-oxoglutarate + O-phospho-L-serine <=> 3-phospho-hydroxypyruvate + L-glutamate  (intracellular)
   KEGG R04173

Genes: RCI_RS07935, RCI_RS10275, RCI_RS01840, MetaCyc_GH5P_313_MONOMER, MetaCyc_MONOMERH5P_237, MetaCyc_GH5P_1470_MONOMER, MetaCyc_GH5P_1902_MONOMER, eno, MetaCyc_GH5P_2559_MONOMER, RCI_RS04980, RCI_RS09985, MetaCyc_GH5P_424_MONOMER, MetaCyc_GH5P_867_MONOMER, MetaCyc_GH5P_1852_MONOMER, RCI_RS07940, RCI_RS00405, MetaCyc_GH5P_43_MONOMER, RCI_RS11370, RCI_RS11365, RCI_RS11360, porB, RCI_RS02020, RCI_RS02015, RCI_RS02010, RCI_RS02005, RCI_RS12990, RCI_RS01960, RCI_RS01955, RCI_RS01950, pdhA, MetaCyc_GH5P_343_MONOMER, MetaCyc_GH5P_344_MONOMER, MetaCyc_GH5P_345_MONOMER, MetaCyc_GH5P_346_MONOMER, MetaCyc_GH5P_2107_MONOMER, MetaCyc_GH5P_2108_MONOMER, MetaCyc_GH5P_2109_MONOMER, MetaCyc_GH5P_2110_MONOMER, acsA, RCI_RS01605, RCI_RS06405, RCI_RS06400, MetaCyc_GH5P_270_MONOMER, MetaCyc_GH5P_1213_MONOMER, RCI_RS07430, RCI_RS10245, MetaCyc_GH5P_1361_MONOMER, MetaCyc_GH5P_1896_MONOMER, hxlB, serA, MetaCyc_GH5P_1327_MONOMER, RCI_RS10395, RCI_RS02795, MetaCyc_GH5P_1922_MONOMER, serB, MetaCyc_GH5P_1181_MONOMER, MetaCyc_GH5P_1182_MONOMER, glyA, MetaCyc_GH5P_1180_MONOMER, RCI_RS08625, ppsA, pyk, MetaCyc_GH5P_1324_MONOMER, MetaCyc_GH5P_1595_MONOMER, RCI_RS04380, MetaCyc_GH5P_749_MONOMER, fdhF, RCI_RS06930, RCI_RS04025, RCI_RS04005, RCI_RS01420, MetaCyc_GH5P_237_MONOMER, MetaCyc_GH5P_238_MONOMER, MetaCyc_GH5P_671_MONOMER, MetaCyc_GH5P_672_MONOMER, MetaCyc_GH5P_675_MONOMER, MetaCyc_GH5P_676_MONOMER, MetaCyc_GH5P_1248_MONOMER, MetaCyc_GH5P_1258_MONOMER, MetaCyc_GH5P_1259_MONOMER, MetaCyc_GH5P_2050_MONOMER, fae, MetaCyc_GH5P_1079_MONOMER, RCI_RS04600, mch, MetaCyc_GH5P_366_MONOMER, MetaCyc_GH5P_2722_MONOMER, fhcD, MetaCyc_GH5P_2714_MONOMER, RCI_RS16360, RCI_RS07825, RCI_RS06900, RCI_RS06890, RCI_RS06885, RCI_RS10975, RCI_RS10950, RCI_RS10945, fwdA, RCI_RS10935, RCI_RS16055, RCI_RS01415, RCI_RS01390, RCI_RS01385, RCI_RS01375, RCI_RS11100, frhD, RCI_RS07520, RCI_RS05015, frhG, frhA, frhB, RCI_RS02460, MetaCyc_GH5P_354_MONOMER, MetaCyc_GH5P_659_MONOMER, MetaCyc_GH5P_660_MONOMER, MetaCyc_GH5P_661_MONOMER, MetaCyc_GH5P_662_MONOMER, MetaCyc_GH5P_871_MONOMER, MetaCyc_GH5P_872_MONOMER, MetaCyc_GH5P_873_MONOMER, MetaCyc_GH5P_1379_MONOMER, cdhC, cdhD, acsC, cdhA, cdhB, atwA, mcrB, mcrD, mcrC, mcrG, mcrA, mtrE, mtrD, mtrC, mtrB, mtrA, mtrG, mtrH, MetaCyc_GH5P_923_MONOMER, MetaCyc_GH5P_924_MONOMER, MetaCyc_GH5P_925_MONOMER, MetaCyc_GH5P_926_MONOMER, MetaCyc_GH5P_927_MONOMER, MetaCyc_GH5P_928_MONOMER, MetaCyc_GH5P_929_MONOMER, MetaCyc_GH5P_930_MONOMER, RCI_RS13970, RCI_RS13965, RCI_RS13960, hdrC, hdrB, RCI_RS10960, RCI_RS01400, RCI_RS10805, MetaCyc_GH5P_2000_MONOMER, comE, MetaCyc_GH5P_2525_MONOMER, MetaCyc_GH5P_227_MONOMER, MetaCyc_GH5P_228_MONOMER, MetaCyc_GH5P_229_MONOMER, MetaCyc_GH5P_230_MONOMER, MetaCyc_GH5P_235_MONOMER, MetaCyc_GH5P_236_MONOMER, MetaCyc_GH5P_1249_MONOMER, MetaCyc_GH5P_1250_MONOMER, MetaCyc_GH5P_1252_MONOMER, MetaCyc_GH5P_1447_MONOMER, MetaCyc_GH5P_2023_MONOMER, MetaCyc_GH5P_2024_MONOMER, MetaCyc_GH5P_2025_MONOMER, MetaCyc_GH5P_2026_MONOMER, MetaCyc_MONOMERH5P_138, RCI_RS05655, RCI_RS05650, cofH, cofG, MetaCyc_GH5P_2132_MONOMER, MetaCyc_GH5P_2133_MONOMER, MetaCyc_GH5P_2134_MONOMER, cofD, MetaCyc_GH5P_79_MONOMER, cofC, MetaCyc_GH5P_2130_MONOMER, RCI_RS00905, RCI_RS10855